Plant polysaccharide degradation in Escherichia coli KTE168
Subsystem of AGORA2 Escherichia coli KTE168, a genome-scale metabolic model of Escherichia coli KTE168, version 2.01. It holds 5 reactions and 4 genes.

1. UDP-apiose:apigenin 7-O-beta-D-glucoside 2-O-beta-D-apiofuranosyltransferase (ABGAFT)
   Apigenin 7-O-beta-D-glucoside + UDP-apiose <=> Apigenin 7-O-[beta-D-apiosyl-(1->2)-beta-D-glucoside] + H+ + UDP  (cytosol)
   Genes: WKO_RS21225

2. ATP:L-arabinose 1-phosphotransferase (ARABPT)
   L-arabinose + ATP <=> ADP + beta-L-Arabinose 1-phosphate  (cytosol)
   Genes: WP_000144110.1 or WKO_RS03540

3. a-galactosidase (melibiose) (GALS3), EC 3.2.1.22
   H2O + Melibiose => D-Galactose + D-glucose  (cytosol)
   Genes: WKO_RS02350

4. a-galactosidase (stachyose) (STYSGH), EC 3.2.1.22
   H2O + Stachyose <=> D-Galactose + Raffinose  (cytosol)
   Genes: WKO_RS02350

5. Raffinose galactohydrolase (RAFGH), EC 3.2.1.22
   H2O + Raffinose => D-Galactose + Sucrose  (cytosol)
   Genes: WKO_RS02350